Tryptophan metabolism in Loigolactobacillus coryniformis
Subsystem of Lactobacillus_coryniformis_subsp_coryniformis_CECT_5711 (opencobra/cobratoolbox), a genome-scale metabolic model of Loigolactobacillus coryniformis. It holds 9 reactions and 8 genes.

1. Acetyl Coenzyme A C-Acetyltransferase, EC 2.3.1.9
   2 Acetyl-CoA ⇌ Acetoacetyl-CoA + CoA  (cytosol)
   Genes: unknown gene

2. anthranilate synthase, EC 4.1.3.27
   chorismate + L-glutamine → anthranilate + L-glutamate(1-) + H+ + pyruvate  (cytosol)
   Genes: g.25201.CDS.538 and g.25201.CDS.561

3. anthranilate phosphoribosyltransferase, EC 2.4.2.18
   anthranilate + 5-Phospho-alpha-D-ribose 1-diphosphate → Diphosphate + N-(5-Phospho-D-ribosyl)anthranilate  (cytosol)
   Genes: g.25201.CDS.410

4. phosphoribosylanthranilate isomerase, EC 5.3.1.24
   N-(5-Phospho-D-ribosyl)anthranilate ⇌ 1-(2-Carboxyphenylamino)-1-deoxy-D-ribulose 5-phosphate  (cytosol)
   Genes: g.25201.CDS.739

5. indole-3-glycerol-phosphate synthase, EC 4.1.1.48
   1-(2-Carboxyphenylamino)-1-deoxy-D-ribulose 5-phosphate + H+ → C-(3-Indolyl)-glycerol 3-phosphate + CO2 + H2O  (cytosol)
   Genes: g.25201.CDS.617

6. tryptophan synthase (indoleglycerol phosphate), EC 4.2.1.20
   C-(3-Indolyl)-glycerol 3-phosphate + L-serine → Glyceraldehyde 3-phosphate + H2O + L-tryptophan  (cytosol)
   Genes: (g.25201.CDS.144 and g.25201.CDS.987) or g.25201.CDS.716

7. tryptophan synthase (indoleglycerol phosphate), EC 4.1.2.8, 4.2.1.20
   C-(3-Indolyl)-glycerol 3-phosphate → Glyceraldehyde 3-phosphate + Indole  (cytosol)
   Genes: (g.25201.CDS.987 and g.25201.CDS.144) or g.25201.CDS.716

8. tryptophan synthase (indole), EC 4.2.1.122, 4.2.1.20
   Indole + L-serine → H2O + L-tryptophan  (cytosol)
   Genes: (g.25201.CDS.987 and g.25201.CDS.144) or g.25201.CDS.716

9. anthranilate synthase 2, EC 4.1.3.27
   chorismate + Ammonium → anthranilate + H2O + H+ + pyruvate  (cytosol)
   Genes: g.25201.CDS.538 and g.25201.CDS.561